Nucleotide metabolism - Pseudomonas fitomaticsae
KEGG pathway pfit01232
Organism: Pseudomonas fitomaticsae (Prokaryotes > Bacteria > other Gammaproteobacteria > Pseudomonas)
Derived from the reference map by orthology, which does not show that the pathway is active here.
Class: Pathway map

Deoxyribonucleotide biosynthesis, ADP/GDP/CDP/UDP => dATP/dGTP/dCTP/dUTP (module M00053, complete in this genome)
(1) ADP => dADP. dADP + Thioredoxin disulfide + H2O <=> Thioredoxin + ADP (R02017, EC 1.17.4.1). Catalysed by ribonucleoside-diphosphate reductase alpha chain: KJY40_22845; ribonucleoside-diphosphate reductase beta chain: KJY40_23085.
(2) dADP <=> dATP. ATP + dADP <=> ADP + dATP (R01137, EC 2.7.4.6). Catalysed by nucleoside-diphosphate kinase: ndk (KJY40_24675).
(3) New starting compound: GDP => dGDP. dGDP + Thioredoxin disulfide + H2O <=> GDP + Thioredoxin (R02019, EC 1.17.4.1). Catalysed by ribonucleoside-diphosphate reductase alpha chain: KJY40_22845; ribonucleoside-diphosphate reductase beta chain: KJY40_23085.
(4) dGDP <=> dGTP. ATP + dGDP <=> ADP + dGTP (R01857, EC 2.7.4.6). Catalysed by nucleoside-diphosphate kinase: ndk.
(5) New starting compound: CDP => dCDP. dCDP + Thioredoxin disulfide + H2O <=> Thioredoxin + CDP (R02024, EC 1.17.4.1). Catalysed by ribonucleoside-diphosphate reductase alpha chain: KJY40_22845; ribonucleoside-diphosphate reductase beta chain: KJY40_23085.
(6) dCDP <=> dCTP. ATP + dCDP <=> ADP + dCTP (R02326, EC 2.7.4.6). Catalysed by nucleoside-diphosphate kinase: ndk.
(7) New starting compound: UDP <=> dUDP. dUDP + Thioredoxin disulfide + H2O <=> Thioredoxin + UDP (R02018, EC 1.17.4.1). Catalysed by ribonucleoside-diphosphate reductase alpha chain: KJY40_22845; ribonucleoside-diphosphate reductase beta chain: KJY40_23085.
(8) dUDP <=> dUTP. ATP + dUDP <=> ADP + dUTP (R02331, EC 2.7.4.6). Catalysed by nucleoside-diphosphate kinase: ndk.

Pyrimidine deoxyribonucleotide biosynthesis, UDP => dTTP (module M00938, complete in this genome)
(1) UDP <=> dUDP. Reaction R02018 (KJY40_22845, KJY40_23085), as in step 7 of module M00053.
(2) dUDP <=> dUTP. Reaction R02331 (ndk), as in step 8 of module M00053.
(3) dUTP => dUMP. dUTP + H2O <=> dUMP + Diphosphate (R02100, EC 3.6.1.23). Catalysed by dUTP diphosphatase: dut (KJY40_00115).
(4) dUMP => dTMP. dUMP + 5,10-Methylenetetrahydrofolate <=> Dihydrofolate + dTMP (R02101, EC 2.1.1.45). Catalysed by thymidylate synthase: KJY40_28810.
(5) dTMP => dTDP. ATP + dTMP <=> ADP + dTDP (R02094, EC 2.7.4.9). Catalysed by dTMP kinase: tmk (KJY40_21680).
(6) dTDP <=> dTTP. ATP + dTDP <=> ADP + dTTP (R02093, EC 2.7.4.6). Catalysed by nucleoside-diphosphate kinase: ndk.

Guanine ribonucleotide biosynthesis, IMP => GDP,GTP (module M00050, complete in this genome)
(1) IMP => Xanthosine 5'-phosphate. IMP + NAD+ + H2O <=> Xanthosine 5'-phosphate + NADH + H+ (R01130, EC 1.1.1.205). Catalysed by IMP dehydrogenase: guaB (KJY40_24590).
(2) Xanthosine 5'-phosphate => GMP. ATP + Xanthosine 5'-phosphate + Ammonia <=> AMP + Diphosphate + GMP (R01230, EC 6.3.5.2). Catalysed by GMP synthase (glutamine-hydrolysing): guaA (KJY40_24585). Alternatively: ATP + Xanthosine 5'-phosphate + L-Glutamine + H2O <=> AMP + Diphosphate + GMP + L-Glutamate (R01231, EC 6.3.5.2). Catalysed by GMP synthase (glutamine-hydrolysing): guaA.
(3) GMP <=> GDP. ATP + GMP <=> ADP + GDP (R00332, EC 2.7.4.8). Catalysed by guanylate kinase: gmk (KJY40_00155).
(4) GDP <=> GTP. ATP + GDP <=> ADP + GTP (R00330, EC 2.7.4.6). Catalysed by nucleoside-diphosphate kinase: ndk.

Pyrimidine ribonucleotide biosynthesis, UMP => UDP/UTP,CDP/CTP (module M00052, complete in this genome)
(1) UMP <=> UDP. ATP + UMP <=> ADP + UDP (R00158, EC 2.7.4.22). Catalysed by uridylate kinase: pyrH (KJY40_06695).
(2) UDP <=> UTP. ATP + UDP <=> ADP + UTP (R00156, EC 2.7.4.6). Catalysed by nucleoside-diphosphate kinase: ndk.
(3) UTP => CTP. ATP + UTP + Ammonia <=> ADP + Orthophosphate + CTP (R00571, EC 6.3.4.2). Catalysed by CTP synthase: KJY40_06775. Alternatively: ATP + UTP + L-Glutamine + H2O <=> ADP + Orthophosphate + CTP + L-Glutamate (R00573, EC 6.3.4.2). Catalysed by CTP synthase: KJY40_06775.
(4) CTP <=> CDP. ATP + CDP <=> ADP + CTP (R00570, EC 2.7.4.6). Catalysed by nucleoside-diphosphate kinase: ndk.

Adenine ribonucleotide degradation, AMP => Urate (module M00958, complete in this genome)
(1) AMP => IMP. Reaction R00181. No gene is listed for this step.
(2) IMP => Inosine. IMP + H2O <=> Inosine + Orthophosphate (R01126, EC 3.1.3.5, 3.1.3.-). Catalysed by 5'-nucleotidase: KJY40_20735; 5'/3'-nucleotidase: surE (KJY40_06825); GMP/IMP 5'-nucleotidase: yrfG (KJY40_02390).
(3) From the substrate of step 1: AMP => Adenosine. AMP + H2O <=> Adenosine + Orthophosphate (R00183, EC 3.1.3.5). Catalysed by 5'-nucleotidase: KJY40_20735; 5'/3'-nucleotidase: surE.
(4) Adenosine => Inosine. Adenosine + H2O <=> Inosine + Ammonia (R01560, EC 3.5.4.4). Catalysed by purine-nucleoside/S-methyl-5'-thioadenosine phosphorylase / adenosine deaminase: pgeF (KJY40_25920).
(5) Inosine <=> Hypoxanthine. Inosine + Orthophosphate <=> Hypoxanthine + alpha-D-Ribose 1-phosphate (R01863, EC 2.4.2.1). Catalysed by purine-nucleoside/S-methyl-5'-thioadenosine phosphorylase / adenosine deaminase: pgeF; purine/pyrimidine-nucleoside phosphorylase: KJY40_20420.
(6) Hypoxanthine => Xanthine. Hypoxanthine + NAD+ + H2O <=> Xanthine + NADH + H+ (R01768, EC 1.17.1.4). Catalysed by xanthine dehydrogenase YagR molybdenum-binding subunit: KJY40_12375; xanthine dehydrogenase YagS FAD-binding subunit: KJY40_12380; xanthine dehydrogenase small subunit: xdhA (KJY40_10345); xanthine dehydrogenase large subunit: xdhB (KJY40_10340); xanthine dehydrogenase YagT iron-sulfur-binding subunit: paoA (KJY40_12385).
(7) Xanthine => Urate. Xanthine + NAD+ + H2O <=> Urate + NADH + H+ (R02103, EC 1.17.1.4). Catalysed by xanthine dehydrogenase YagR molybdenum-binding subunit: KJY40_12375; xanthine dehydrogenase YagS FAD-binding subunit: KJY40_12380; xanthine dehydrogenase small subunit: xdhA; xanthine dehydrogenase large subunit: xdhB; xanthine dehydrogenase YagT iron-sulfur-binding subunit: paoA.

Adenine ribonucleotide biosynthesis, IMP => ADP,ATP (module M00049, complete in this genome)
(1) IMP => N6-(1,2-Dicarboxyethyl)-AMP. GTP + IMP + L-Aspartate <=> GDP + Orthophosphate + N6-(1,2-Dicarboxyethyl)-AMP (R01135, EC 6.3.4.4). Catalysed by adenylosuccinate synthase: KJY40_03705.
(2) N6-(1,2-Dicarboxyethyl)-AMP => AMP. N6-(1,2-Dicarboxyethyl)-AMP <=> Fumarate + AMP (R01083, EC 4.3.2.2). Catalysed by adenylosuccinate lyase: purB (KJY40_18565).
(3) AMP <=> ADP. ATP + AMP <=> 2 ADP (R00127, EC 2.7.4.3). Catalysed by adenylate kinase: adk (KJY40_06530).
(4) ADP <=> ATP. ATP + NDP <=> ADP + Nucleoside triphosphate (R00331, EC 2.7.4.6). Catalysed by nucleoside-diphosphate kinase: ndk.

Guanine ribonucleotide degradation, GMP => Urate (module M00959, complete in this genome)
(1) GMP => Guanosine. GMP + H2O <=> Guanosine + Orthophosphate (R01227, EC 3.1.3.5, 3.1.3.-). Catalysed by 5'-nucleotidase: KJY40_20735; 5'/3'-nucleotidase: surE; GMP/IMP 5'-nucleotidase: yrfG.
(2) Guanosine <=> Guanine. Guanosine + Orthophosphate <=> Guanine + alpha-D-Ribose 1-phosphate (R02147, EC 2.4.2.1). Catalysed by purine-nucleoside/S-methyl-5'-thioadenosine phosphorylase / adenosine deaminase: pgeF; purine/pyrimidine-nucleoside phosphorylase: KJY40_20420.
(3) Guanine => Xanthine. Guanine + H2O <=> Xanthine + Ammonia (R01676, EC 3.5.4.3). Catalysed by guanine deaminase: guaD (KJY40_10330).
(4) Xanthine => Urate. Reaction R02103 (KJY40_12375, KJY40_12380, xdhA, xdhB, paoA), as in step 7 of module M00958.

Further reactions
* AMP => Adenine. AMP + H2O <=> Adenine + D-Ribose 5-phosphate (R00182, EC 3.2.2.4). Catalysed by AMP nucleosidase: amn (KJY40_26460); pyrimidine/purine-5'-nucleotide nucleosidase: KJY40_17310.
* Adenine <=> AMP. AMP + Diphosphate <=> Adenine + 5-Phospho-alpha-D-ribose 1-diphosphate (R00190, EC 2.4.2.7). Catalysed by adenine phosphoribosyltransferase: KJY40_10415.
* Adenine => Hypoxanthine. Adenine + H2O <=> Hypoxanthine + Ammonia (R01244, EC 3.5.4.2). Catalysed by adenine deaminase: KJY40_04445.
* Hypoxanthine => IMP. IMP + Diphosphate <=> Hypoxanthine + 5-Phospho-alpha-D-ribose 1-diphosphate (R01132, EC 2.4.2.8). Catalysed by hypoxanthine phosphoribosyltransferase: KJY40_25300.
* dGTP => Deoxyguanosine. dGTP + H2O <=> Deoxyguanosine + Triphosphate (R01856, EC 3.1.5.1). Catalysed by dGTPase: KJY40_20525.
* dGMP => Deoxyguanosine. dGMP + H2O <=> Deoxyguanosine + Orthophosphate (R01968, EC 3.1.3.5). Catalysed by 5'-nucleotidase: KJY40_20735; 5'/3'-nucleotidase: surE.
* Guanine => GMP. GMP + Diphosphate <=> Guanine + 5-Phospho-alpha-D-ribose 1-diphosphate (R01229, EC 2.4.2.22, 2.4.2.8). Catalysed by hypoxanthine phosphoribosyltransferase: KJY40_25300; xanthine phosphoribosyltransferase: KJY40_00010.
* dGMP <=> dGDP. ATP + dGMP <=> ADP + dGDP (R02090, EC 2.7.4.8). Catalysed by guanylate kinase: gmk.
* CMP => Cytosine. CMP + H2O <=> Cytosine + D-Ribose 5-phosphate (R00510, EC 3.2.2.10). Catalysed by pyrimidine/purine-5'-nucleotide nucleosidase: KJY40_17310.
* Cytosine => Uracil. Cytosine + H2O <=> Uracil + Ammonia (R00974, EC 3.5.4.1). Catalysed by cytosine/creatinine deaminase: codA (KJY40_19525).
* Uracil => UMP. UMP + Diphosphate <=> Uracil + 5-Phospho-alpha-D-ribose 1-diphosphate (R00966, EC 2.4.2.9). Catalysed by uracil phosphoribosyltransferase: upp (KJY40_25305); pyrimidine operon attenuation protein / uracil phosphoribosyltransferase: pyrR (KJY40_28505).
* UMP => Uridine. UMP + H2O <=> Uridine + Orthophosphate (R00963, EC 3.1.3.5). Catalysed by 5'-nucleotidase: KJY40_20735; 5'/3'-nucleotidase: surE.
* UMP => Uracil. UMP + H2O <=> Uracil + D-Ribose 5-phosphate (R12955, EC 3.2.2.10). Catalysed by pyrimidine/purine-5'-nucleotide nucleosidase: KJY40_17310.
* Uridine <=> Uracil. Uridine + Orthophosphate <=> Uracil + alpha-D-Ribose 1-phosphate (R01876, EC 2.4.2.2). Catalysed by purine/pyrimidine-nucleoside phosphorylase: KJY40_20420.
* CMP => Cytidine. CMP + H2O <=> Cytidine + Orthophosphate (R00511, EC 3.1.3.5). Catalysed by 5'-nucleotidase: KJY40_20735; 5'/3'-nucleotidase: surE.
* CMP <=> CDP. ATP + CMP <=> ADP + CDP (R00512, EC 2.7.4.25). Catalysed by CMP/dCMP kinase: cmk (KJY40_21020).
* Cytidine <=> Cytosine. Cytidine + Orthophosphate <=> Cytosine + alpha-D-Ribose 1-phosphate (R02296, EC 2.4.2.2). Catalysed by purine/pyrimidine-nucleoside phosphorylase: KJY40_20420.
* dUMP => dUDP. ATP + dUMP <=> ADP + dUDP (R02098, EC 2.7.4.9). Catalysed by dTMP kinase: tmk.
* dUMP => Deoxyuridine. dUMP + H2O <=> Deoxyuridine + Orthophosphate (R02102, EC 3.1.3.5). Catalysed by 5'-nucleotidase: KJY40_20735; 5'/3'-nucleotidase: surE.
* dCMP => Deoxycytidine. dCMP + H2O <=> Deoxycytidine + Orthophosphate (R01664, EC 3.1.3.5). Catalysed by 5'-nucleotidase: KJY40_20735; 5'/3'-nucleotidase: surE.
* dCMP <=> dCDP. ATP + dCMP <=> ADP + dCDP (R01665, EC 2.7.4.25). Catalysed by CMP/dCMP kinase: cmk.
* dCTP => dUTP. dCTP + H2O <=> dUTP + Ammonia (R02325, EC 3.5.4.13). Catalysed by dCTP deaminase: KJY40_07205.
* dTMP => Thymidine. dTMP + H2O <=> Thymidine + Orthophosphate (R01569, EC 3.1.3.5). Catalysed by 5'-nucleotidase: KJY40_20735; 5'/3'-nucleotidase: surE.
* dTMP => Thymine. dTMP + H2O <=> Thymine + 2-Deoxy-D-ribose 1-phosphate (R12956, EC 3.2.2.10). Catalysed by pyrimidine/purine-5'-nucleotide nucleosidase: KJY40_17310.
* Thymidine <=> Thymine. Thymidine + Orthophosphate <=> Thymine + 2-Deoxy-D-ribose 1-phosphate (R01570, EC 2.4.2.2). Catalysed by purine/pyrimidine-nucleoside phosphorylase: KJY40_20420.
* dTTP => dTMP. dTTP + H2O <=> dTMP + Diphosphate (R11323, EC 3.6.1.9, 3.6.1.-). Catalysed by nucleoside triphosphate diphosphatase: mazG (KJY40_22700); nucleoside triphosphate pyrophosphatase: maf (KJY40_05355).
* Adenosine <=> Adenine. Adenosine + Orthophosphate <=> Adenine + alpha-D-Ribose 1-phosphate (R01561, EC 2.4.2.1). Catalysed by purine-nucleoside/S-methyl-5'-thioadenosine phosphorylase / adenosine deaminase: pgeF; purine/pyrimidine-nucleoside phosphorylase: KJY40_20420.
* Xanthine => Xanthosine 5'-phosphate. Xanthosine 5'-phosphate + Diphosphate <=> Xanthine + 5-Phospho-alpha-D-ribose 1-diphosphate (R02142, EC 2.4.2.22, 2.4.2.8). Catalysed by hypoxanthine phosphoribosyltransferase: KJY40_25300; xanthine phosphoribosyltransferase: KJY40_00010.
* Xanthosine 5'-phosphate => Xanthosine. Xanthosine 5'-phosphate + H2O <=> Xanthosine + Orthophosphate (R02719, EC 3.1.3.5). Catalysed by 5'-nucleotidase: KJY40_20735; 5'/3'-nucleotidase: surE.
* Xanthosine <=> Xanthine. Xanthosine + Orthophosphate <=> Xanthine + alpha-D-Ribose 1-phosphate (R02297, EC 2.4.2.1). Catalysed by purine/pyrimidine-nucleoside phosphorylase: KJY40_20420.
* ATP => AMP. ATP + H2O <=> AMP + Diphosphate (R00087, EC 3.6.1.9). Catalysed by nucleoside triphosphate diphosphatase: mazG.
* GTP => GMP. GTP + H2O <=> GMP + Diphosphate (R00426, EC 3.6.1.9). Catalysed by nucleoside triphosphate diphosphatase: mazG.
* UTP => UMP. UTP + H2O <=> UMP + Diphosphate (R00662, EC 3.6.1.9, 3.6.1.-). Catalysed by nucleoside triphosphate diphosphatase: mazG; nucleoside triphosphate pyrophosphatase: maf; UTP pyrophosphatase: KJY40_28180.
* CTP => CMP. CTP + H2O <=> CMP + Diphosphate (R00515, EC 3.6.1.9, 3.6.1.-). Catalysed by nucleoside triphosphate diphosphatase: mazG; nucleoside triphosphate pyrophosphatase: maf.
* XTP => Xanthosine 5'-phosphate. XTP + H2O <=> Xanthosine 5'-phosphate + Diphosphate (R02720, EC 3.6.1.66). Catalysed by XTP/dITP diphosphohydrolase: rdgB (KJY40_28570).
* dIDP <=> dITP. ATP + dIDP <=> ADP + dITP (R03530, EC 2.7.4.6). Catalysed by nucleoside-diphosphate kinase: ndk.
* dITP => 2'-Deoxyinosine 5'-phosphate. dITP + H2O <=> 2'-Deoxyinosine 5'-phosphate + Diphosphate (R03531, EC 3.6.1.66). Catalysed by XTP/dITP diphosphohydrolase: rdgB.
* 2'-Deoxyinosine 5'-phosphate => Deoxyinosine. 2'-Deoxyinosine 5'-phosphate + H2O <=> Deoxyinosine + Orthophosphate (R12958, EC 3.1.3.5). Catalysed by 5'-nucleotidase: KJY40_20735; 5'/3'-nucleotidase: surE.
* IDP <=> ITP. ATP + IDP <=> ADP + ITP (R00722, EC 2.7.4.6). Catalysed by nucleoside-diphosphate kinase: ndk.
* dAMP <=> dADP. ATP + dAMP <=> ADP + dADP (R01547, EC 2.7.4.3). Catalysed by adenylate kinase: adk.
* dAMP => Deoxyadenosine. dAMP + H2O <=> Deoxyadenosine + Orthophosphate (R02088, EC 3.1.3.5). Catalysed by 5'-nucleotidase: KJY40_20735; 5'/3'-nucleotidase: surE.

Modules complete in this genome
* Adenine ribonucleotide biosynthesis, IMP => ADP,ATP (M00049)
* Guanine ribonucleotide biosynthesis, IMP => GDP,GTP (M00050)
* Pyrimidine ribonucleotide biosynthesis, UMP => UDP/UTP,CDP/CTP (M00052)
* Deoxyribonucleotide biosynthesis, ADP/GDP/CDP/UDP => dATP/dGTP/dCTP/dUTP (M00053)
* Pyrimidine deoxyribonucleotide biosynthesis, UDP => dTTP (M00938)
* Guanine ribonucleotide degradation, GMP => Urate (M00959)
* Adenine ribonucleotide degradation, AMP => Urate (M00958)
